One subsystem of iGC535_FructoseHigh (cristalzucsd/Nitrosomonaseuropaea), a genome-scale metabolic model of an organism or community that the file does not name: 4 reactions.
The model file names no subsystems; reactions are grouped by the subsystem or pathway that their identifiers have in BiGG, VMH, KEGG or MetaCyc, so a group may be only a fragment of its pathway.

Boundary reactions, cytosol, leaves the system: Succinate; S-Adenosyl-4-methylthio-2-oxobutanoate; 5'-Deoxyadenosine; P-Cresol.

Subsystem: Intracellular demand